Butanoate metabolism in Mycobacterium abscessus M172
Subsystem of AGORA2 Mycobacterium abscessus M172, a genome-scale metabolic model of Mycobacterium abscessus M172, version 2.01. It holds 8 reactions and 35 genes.
Reactions are grouped by the subsystem they have in other AGORA2 strains.

- H+ + trans-Hex-2-enoyl-CoA + NADH <=> Hexanoyl-CoA (n-C6:0CoA) + NAD+ in the cytoplasm. acyl-CoA dehydrogenase (hexanoyl-CoA) (EC 1.3.8.1), encoded by UUK_RS0119755 or UUK_RS0105685 or UUK_RS0100750 or UUK_RS0110055 or UUK_RS0109045 or UUK_RS0111390.
- Hydroxymethylglutaryl-CoA => Acetoacetate + Acetyl-CoA in the cytoplasm. Hydroxymethylglutaryl-CoA lyase (EC 4.1.3.4), encoded by UUK_RS0110010 or UUK_RS0124700.
- D-Malate + NAD+ => CO2 + NADH + Pyruvate in the cytoplasm. malate decarboxylating oxidoreductase (decarboxylating) (EC 1.1.1.83), encoded by UUK_RS0109780 and UUK_RS0109780.
- Acetoacetyl-CoA + H+ + NADPH => (S)-3-hydroxybutanoyl-CoA(4-) + NADP+ in the cytoplasm. acetoacetyl-CoA reductase reversible, encoded by UUK_RS0125635 or UUK_RS0125640 or UUK_RS0106005.
- (S)-3-hydroxybutanoyl-CoA(4-) <=> (R)-3-hydroxybutanoyl-CoA(4-) in the cytoplasm. (S)-3-Hydroxybutanoyl-coa[c] 3-epimerase (EC 5.1.2.3), encoded by UUK_RS0118610.
- H2O + NAD+ + Succinic semialdehyde <=> 2 H+ + NADH + Succinate in the cytoplasm. succinate-semialdehyde dehydrogenase (NAD), reversible (EC 1.2.1.16, 1.2.1.24), encoded by UUK_RS0110125 or UUK_RS0109120.
- crotonoyl-CoA(4-) + H+ + NADH <=> Butanoyl-CoA + NAD+ in the cytoplasm. acyl-CoA dehydrogenase (butanoyl-CoA) (EC 1.3.8.1), encoded by UUK_RS0111390 or UUK_RS0109045 or UUK_RS0110055 or UUK_RS0100750 or UUK_RS0105685 or UUK_RS0119755 or UUK_RS0108505 or UUK_RS0111125 or UUK_RS0112455 or UUK_RS0108395 or UUK_RS0122300 or UUK_RS0111395 or UUK_RS0104605 or UUK_RS0119740 or UUK_RS0120020 or UUK_RS0111385 or UUK_RS0111325 or UUK_RS0104190 or UUK_RS0114070 or UUK_RS0101070 or UUK_RS0121075.
- Butanoyl-CoA + FAD => crotonoyl-CoA(4-) + FADH2 in the cytoplasm. acyl-CoA dehydrogenase (butanoyl-CoA), encoded by UUK_RS0112530 or UUK_RS0119685 or UUK_RS0112435 or UUK_RS0124140 or UUK_RS0120035.